Phenylalanine metabolism - Brucella suis bv. 2 Bs364CITA
KEGG pathway bsuc00360
Organism: Brucella suis bv. 2 Bs364CITA (Prokaryotes > Bacteria > Alphaproteobacteria > Brucella)
Projected from a reference pathway through KEGG orthologs, so not all of it need apply to this organism.
Class: Metabolism > Amino acid metabolism

Reactions:
* trans-Cinnamate => cis-3-(3-Carboxyethenyl)-3,5-cyclohexadiene-1,2-diol. trans-Cinnamate + Oxygen + NADH + H+ <=> cis-3-(3-Carboxyethenyl)-3,5-cyclohexadiene-1,2-diol + NAD+ (R06783, EC 1.14.12.19). Catalysed by 3-phenylpropionate/trans-cinnamate dioxygenase ferredoxin reductase component: BSSP2_II0681.
* 5-Carboxy-2-pentenoyl-CoA => (3S)-3-Hydroxyadipyl-CoA. 5-Carboxy-2-pentenoyl-CoA + H2O <=> (3S)-3-Hydroxyadipyl-CoA (R06942, EC 4.2.1.17). Catalysed by enoyl-CoA hydratase: BSSP2_I1989, BSSP2_II0188, BSSP2_II1051.
* (3S)-3-Hydroxyadipyl-CoA => 3-Oxoadipyl-CoA. (3S)-3-Hydroxyadipyl-CoA + NAD+ <=> 3-Oxoadipyl-CoA + NADH + H+ (R06941, EC 1.1.1.157). Catalysed by 3-hydroxybutyryl-CoA dehydrogenase: hbd (BSSP2_I1775), BSSP2_II0189, BSSP2_II1050.
* Phenylpropanoate => cis-3-(Carboxy-ethyl)-3,5-cyclo-hexadiene-1,2-diol. Phenylpropanoate + Oxygen + NADH + H+ <=> cis-3-(Carboxy-ethyl)-3,5-cyclo-hexadiene-1,2-diol + NAD+ (R06782, EC 1.14.12.19). Catalysed by 3-phenylpropionate/trans-cinnamate dioxygenase ferredoxin reductase component: BSSP2_II0681.
* Phenylpyruvate <=> L-Phenylalanine. L-Phenylalanine + 2-Oxoglutarate <=> Phenylpyruvate + L-Glutamate (R00694, EC 2.6.1.1, 2.6.1.9). Catalysed by aspartate aminotransferase: BSSP2_I1517; histidinol-phosphate aminotransferase: hisC (BSSP2_I0645), hisC (BSSP2_I1793).
* D-Phenylalanine => Phenylpyruvate. D-Phenylalanine + H2O + Quinone <=> Phenylpyruvate + Ammonia + Hydroquinone (R01374, EC 1.4.5.1). Catalysed by D-amino-acid dehydrogenase: BSSP2_II0879.
* D-Phenylalanine <=> Phenylpyruvate. D-Phenylalanine + 2-Oxoglutarate <=> Phenylpyruvate + D-Glutamate (R01582, EC 2.6.1.21). Catalysed by D-alanine transaminase: BSSP2_II0890.
* 2-Phenylacetamide => Phenylacetic acid. 2-Phenylacetamide + H2O <=> Phenylacetic acid + Ammonia (R02540, EC 3.5.1.4). Catalysed by amidase: BSSP2_II0065, BSSP2_II1067.

Compounds on the reference map, across all species:
Pyruvate; Acetyl-CoA; Succinate; L-Phenylalanine; L-Tyrosine; Acetaldehyde; Succinyl-CoA; Fumarate; Phenylpyruvate; trans-Cinnamate; Benzoyl-CoA; Phenylacetyl-CoA; 2-Hydroxy-2,4-pentadienoate; Phenylacetaldehyde; 4-Hydroxyphenylacetate; 3-(2-Hydroxyphenyl)propanoate; trans-2-Hydroxycinnamate; alpha-Oxo-benzeneacetic acid; 3-Oxoadipyl-CoA; D-Phenylalanine; 2-Phenylacetamide; 2-Hydroxy-3-phenylpropenoate; N-Acetyl-L-phenylalanine; 4-Hydroxy-2-oxopentanoate; 3-(2,3-Dihydroxyphenyl)propanoate; Phenylacetylglutamine; 2-Hydroxy-6-oxonona-2,4-diene-1,9-dioate; Phenethylamine; 3-Hydroxyphenylacetate; Phenylacetylglycine; Phenyllactate; Phenylpropanoate; 2-Hydroxyphenylacetate; Phenylethyl alcohol; 2,6-Dihydroxyphenylacetate; Phenylacetic acid; 3-(3-Hydroxyphenyl)propanoic acid; cis-3-(Carboxy-ethyl)-3,5-cyclo-hexadiene-1,2-diol; trans-3-Hydroxycinnamate; cis-3-(3-Carboxyethenyl)-3,5-cyclohexadiene-1,2-diol; trans-2,3-Dihydroxycinnamate; 2-Hydroxy-6-ketononatrienedioate; 5-Carboxy-2-pentenoyl-CoA; (3S)-3-Hydroxyadipyl-CoA; Phenylglyoxylyl-CoA; 3-Oxo-5,6-dehydrosuberyl-CoA; 3-Oxo-5,6-dehydrosuberyl-CoA semialdehyde; 2-Oxepin-2(3H)-ylideneacetyl-CoA; 2-(1,2-Epoxy-1,2-dihydrophenyl)acetyl-CoA; Polyporic acid

Related pathways:
* Glycolysis / Gluconeogenesis; Citrate cycle (TCA cycle); Tyrosine metabolism; Benzoate degradation; Phenylalanine, tyrosine and tryptophan biosynthesis; Styrene degradation
